One subsystem of SRR9222322.asm1 (Gibbons-Lab/2021_microbiome_course_data), a genome-scale metabolic model of an organism or community that the file does not name: 25 reactions and 1 gene.
The model file names no subsystems; reactions are grouped by the subsystem or pathway that their identifiers have in BiGG, VMH, KEGG or MetaCyc, so a group may be only a fragment of its pathway.

1. 3 Hydroxyacyl ACPCoA Transacylase
   (R)-3-Hydroxyoctanoyl-[acyl-carrier protein] + Coenzyme A <-> Acyl carrier protein + (R)-Hydroxyoctanoyl-CoA  (cytosol)

2. 3R  3 Hydroxyacyl CoANADP oxidoreductase, EC 1.1.1.36
   3-Oxooctanoyl-CoA + H+ + Nicotinamide adenine dinucleotide phosphate - reduced <-> (R)-Hydroxyoctanoyl-CoA + Nicotinamide adenine dinucleotide phosphate  (cytosol)
   Genes: k141_98_23

3. R 3 Hydroxyacid Acyl CoA Synthetase  C121d6
   3 Hydroxydodecanoic 6 en acid + ATP + Coenzyme A -> 3 hydroxy 6Z dodedecenyl CoA + AMP + Diphosphate  (cytosol)

4. 3 hydroxyacyl Coa dehydratase   R  3 hydroxy  6Z  dodedecenyl CoA
   3 hydroxy 6Z dodedecenyl CoA <-> Trans cis dodedec 2 6 dienoyl CoA + H2O  (cytosol)

5. R  Hydroxyacyl CoANADP oxidoreductase
   3 oxo 6Z dodedecenyl CoA + H+ + Nicotinamide adenine dinucleotide phosphate - reduced <-> 3 hydroxy 6Z dodedecenyl CoA + Nicotinamide adenine dinucleotide phosphate  (cytosol)
   Genes: k141_98_23

6. 3R  3 Hydroxyacyl CoANADP oxidoreductase, EC 1.1.1.36
   3-Oxodecanoyl-CoA + H+ + Nicotinamide adenine dinucleotide phosphate - reduced <-> (R)-Hydroxydecanoyl-CoA + Nicotinamide adenine dinucleotide phosphate  (cytosol)
   Genes: k141_98_23

7. R  Hydroxyacyl CoANADP oxidoreductase
   3-Oxododecanoyl-CoA + H+ + Nicotinamide adenine dinucleotide phosphate - reduced <-> (R)-3-Hydroxydodecanoyl-CoA + Nicotinamide adenine dinucleotide phosphate  (cytosol)
   Genes: k141_98_23

8. R  Hydroxyacyl CoANADP oxidoreductase
   3 oxo 5Z dodedecenyl CoA + H+ + Nicotinamide adenine dinucleotide phosphate - reduced <-> (R)-Hydroxydodecanoyl-5-en-CoA + Nicotinamide adenine dinucleotide phosphate  (cytosol)
   Genes: k141_98_23

9. 3R  3 Hydroxyacyl CoANADP oxidoreductase, EC 1.1.1.36
   3-Oxotetradecanoyl-CoA + H+ + Nicotinamide adenine dinucleotide phosphate - reduced <-> (R)-3-hydroxytetradecanoyl-coa + Nicotinamide adenine dinucleotide phosphate  (cytosol)
   Genes: k141_98_23

10. R  Hydroxyacyl CoANADP oxidoreductase
   3 oxo 5Z tetradecenyl CoA + H+ + Nicotinamide adenine dinucleotide phosphate - reduced <-> 3 hydroxy 5Z tetradecenyl CoA + Nicotinamide adenine dinucleotide phosphate  (cytosol)
   Genes: k141_98_23

11. R  Hydroxyacyl CoANADP oxidoreductase
   3 oxo 7Z tetradecenyl CoA + H+ + Nicotinamide adenine dinucleotide phosphate - reduced <-> (R)-3-hydroxy-cis-myristol-7-eoyl-CoA + Nicotinamide adenine dinucleotide phosphate  (cytosol)
   Genes: k141_98_23

12. R  Hydroxyacyl CoANADP oxidoreductase
   3 oxo 5Z 8Z tetradec dienyl CoA + H+ + Nicotinamide adenine dinucleotide phosphate - reduced <-> 3 hydroxy 5Z 8Z tetradecedienyl CoA + Nicotinamide adenine dinucleotide phosphate  (cytosol)
   Genes: k141_98_23

13. 3R  3 Hydroxyacyl CoANADP oxidoreductase, EC 1.1.1.36
   3-Oxohexanoyl-CoA + H+ + Nicotinamide adenine dinucleotide phosphate - reduced <-> (R)-Hydroxyhexanoyl-CoA + Nicotinamide adenine dinucleotide phosphate  (cytosol)
   Genes: k141_98_23

14. 3R  3 Hydroxyacyl CoANADP oxidoreductase
   3 oxoheptanoyl CoA + H+ + Nicotinamide adenine dinucleotide phosphate - reduced <-> 3 Hydroxyheptanoyl CoA + Nicotinamide adenine dinucleotide phosphate  (cytosol)
   Genes: k141_98_23

15. 3 hydroxyacyl Coa dehydratase   3R  3 hydroxyheptanoyl CoA
   3 Hydroxyheptanoyl CoA <-> H2O + Hep 2 enoyl CoA  (cytosol)

16. 3R  3 Hydroxyacyl CoANADP oxidoreductase
   3 Oxononanoyl CoA + H+ + Nicotinamide adenine dinucleotide phosphate - reduced <-> 3 Hydroxynonanoyl CoA + Nicotinamide adenine dinucleotide phosphate  (cytosol)
   Genes: k141_98_23

17. R  Hydroxyacyl CoANADP oxidoreductase
   3 Oxophenyldecanoyl CoA + H+ + Nicotinamide adenine dinucleotide phosphate - reduced <-> 3 Hydroxyphenyldecanoyl CoA + Nicotinamide adenine dinucleotide phosphate  (cytosol)
   Genes: k141_98_23

18. R  Hydroxyacyl CoANADP oxidoreductase
   3 Oxophenylbutanoyl CoA + H+ + Nicotinamide adenine dinucleotide phosphate - reduced <-> 3 Hydroxyphenylbutanoyl CoA + Nicotinamide adenine dinucleotide phosphate  (cytosol)
   Genes: k141_98_23

19. R  Hydroxyacyl CoANADP oxidoreductase
   3 Oxophenylpentanoyl CoA + H+ + Nicotinamide adenine dinucleotide phosphate - reduced <-> 3 Hydroxyphenylpentanoyl CoA + Nicotinamide adenine dinucleotide phosphate  (cytosol)
   Genes: k141_98_23

20. 3 hydroxyacyl Coa dehydratase   3R  3 hydroxyphenylpentanoyl CoA
   3 Hydroxyphenylpentanoyl CoA <-> H2O + Phenyl pent 2 enoyl CoA  (cytosol)

21. R  Hydroxyacyl CoANADP oxidoreductase
   3 Oxophenylhexanoyl CoA + H+ + Nicotinamide adenine dinucleotide phosphate - reduced <-> 3 Hydroxyphenylhexanoyl CoA + Nicotinamide adenine dinucleotide phosphate  (cytosol)
   Genes: k141_98_23

22. R  Hydroxyacyl CoANADP oxidoreductase
   3 Oxophenylheptanoyl CoA + H+ + Nicotinamide adenine dinucleotide phosphate - reduced <-> 3 Hydroxyphenylheptanoyl CoA + Nicotinamide adenine dinucleotide phosphate  (cytosol)
   Genes: k141_98_23

23. R  Hydroxyacyl CoANADP oxidoreductase
   3 Oxophenyloctanoyl CoA + H+ + Nicotinamide adenine dinucleotide phosphate - reduced <-> 3 Hydroxyphenyloctanoyl CoA + Nicotinamide adenine dinucleotide phosphate  (cytosol)
   Genes: k141_98_23

24. R  Hydroxyacyl CoANADP oxidoreductase
   3 Oxophenylnonanoyl CoA + H+ + Nicotinamide adenine dinucleotide phosphate - reduced <-> 3 Hydroxyphenylnonanoyl CoA + Nicotinamide adenine dinucleotide phosphate  (cytosol)
   Genes: k141_98_23

25. R  Hydroxyacyl CoANADP oxidoreductase
   3 Oxo 6 acetylthiohexanoyl CoA + H+ + Nicotinamide adenine dinucleotide phosphate - reduced <-> 3 Hydroxy 6 acetylthiohexanoyl CoA + Nicotinamide adenine dinucleotide phosphate  (cytosol)
   Genes: k141_98_23

Subsystem: PHAs Metabolism